annotated_iML1515_irreversible_V0_AlterDfv2 (MauxFear/MAFBA): Histidine Metabolism
Organism: Escherichia coli str. K-12 substr. MG1655
12 reactions and 9 genes.

1. ATP phosphoribosyltransferase, EC 2.4.2.17
   ATP + 5-Phospho-alpha-D-ribose 1-diphosphate → 1-(5-Phosphoribosyl)-ATP + Diphosphate  (cytosol)
   Genes: hisG

2. Phosphoribosyl-ATP pyrophosphatase, EC 3.6.1.31
   1-(5-Phosphoribosyl)-ATP + H2O → 1-(5-Phosphoribosyl)-AMP + H+ + Diphosphate  (cytosol)
   Genes: hisI

3. Phosphoribosyl-AMP cyclohydrolase, EC 3.5.4.19
   1-(5-Phosphoribosyl)-AMP + H2O → 1-(5-Phosphoribosyl)-5-[(5-phosphoribosylamino)methylideneamino]imidazole-4-carboxamide  (cytosol)
   Genes: hisI

4. 1-(5-phosphoribosyl)-5-[(5-phosphoribosylamino)methylideneamino)imidazole-4-carboxamide isomerase, EC 5.3.1.16
   1-(5-Phosphoribosyl)-5-[(5-phosphoribosylamino)methylideneamino]imidazole-4-carboxamide → 5-[(5-phospho-1-deoxyribulos-1-ylamino)methylideneamino]-1-(5-phosphoribosyl)imidazole-4-carboxamide  (cytosol)
   Genes: hisA

5. Imidazole-glycerol-3-phosphate synthase, EC 4.1.3.-
   L-Glutamine + 5-[(5-phospho-1-deoxyribulos-1-ylamino)methylideneamino]-1-(5-phosphoribosyl)imidazole-4-carboxamide → H+ + 5-Amino-1-(5-Phospho-D-ribosyl)imidazole-4-carboxamide + D-erythro-1-(Imidazol-4-yl)glycerol 3-phosphate + L-Glutamate  (cytosol)
   Genes: hisH and hisF

6. Imidazoleglycerol-phosphate dehydratase, EC 4.2.1.19
   D-erythro-1-(Imidazol-4-yl)glycerol 3-phosphate → H2O + 3-(Imidazol-4-yl)-2-oxopropyl phosphate  (cytosol)
   Genes: hisB

7. Histidinol-phosphate transaminase, EC 2.6.1.9
   L-Glutamate + 3-(Imidazol-4-yl)-2-oxopropyl phosphate → 2-Oxoglutarate + L-Histidinol phosphate  (cytosol)
   Genes: hisC

8. Histidinol-phosphatase, EC 3.1.3.15
   L-Histidinol phosphate + H2O → Phosphate + L-Histidinol  (cytosol)
   Genes: hisB

9. Histidinol dehydrogenase, EC 1.1.1.23
   2 NAD+ + H2O + L-Histidinol → 3 H+ + L-Histidine + 2 NADH  (cytosol)
   Genes: hisD

10. 1-(5-phosphoribosyl)-5-[(5-phosphoribosylamino)methylideneamino)imidazole-4-carboxamide isomerase, EC 5.3.1.16
   5-[(5-phospho-1-deoxyribulos-1-ylamino)methylideneamino]-1-(5-phosphoribosyl)imidazole-4-carboxamide → 1-(5-Phosphoribosyl)-5-[(5-phosphoribosylamino)methylideneamino]imidazole-4-carboxamide  (cytosol)
   Genes: hisA

11. Phosphoribosylpyrophosphate synthetase, EC 2.7.6.1
   Alpha-D-Ribose 5-phosphate + ATP → H+ + 5-Phospho-alpha-D-ribose 1-diphosphate + AMP  (cytosol)
   Genes: prs

12. Phosphoribosylpyrophosphate synthetase, EC 2.7.6.1
   H+ + 5-Phospho-alpha-D-ribose 1-diphosphate + AMP → Alpha-D-Ribose 5-phosphate + ATP  (cytosol)
   Genes: prs